# Nucleotide excision repair - Rhodococcus sp. RCBS9
KEGG pathway rhrc03420
Organism: Rhodococcus sp. RCBS9 (Prokaryotes > Bacteria > Actinomycetota > Rhodococcus)
Genes are placed on KEGG's reference pathway by orthology. The organism may not use every step.
Only part of this genome's gene assignments is listed here.
Class: Genetic Information Processing > Replication and repair

Genes
  ligA (P0M12_23910): DNA ligase (NAD+) [K01972; EC 6.5.1.2]
  polA (P0M12_28330): DNA polymerase I [K02335; EC 2.7.7.7]
  uvrA (P0M12_28220): excinuclease ABC subunit UvrA [K03701]
  uvrB (P0M12_28260): excinuclease ABC subunit B [K03702]
